Cholesterol metabolism in Staphylococcus aureus D30
Subsystem of AGORA2 Staphylococcus aureus D30, a genome-scale metabolic model of Staphylococcus aureus D30, version 2.01. It holds 6 reactions and 5 genes.

- Dimethylallyl diphosphate + Isopentenyl diphosphate => Geranyl diphosphate + Diphosphate in the cytosol. Dimethylallyltranstransferase (EC 2.5.1.1), encoded by unknown genes and SAD30_RS10310 and unknown gene. Rhea 22411; KEGG R01658; MetaNetX MNXR97512.
- Geranyl diphosphate + Isopentenyl diphosphate => Farnesyl diphosphate + Diphosphate in the cytosol. Geranyltranstransferase (EC 2.5.1.10), encoded by unknown gene and SAD30_RS10310 and unknown genes. Rhea 19364; KEGG R02003; MetaNetX MNXR99634.
- 2 Farnesyl diphosphate => Dehydrosqualene + 2 Diphosphate in the cytosol. farnesyl-diphosphate:farnesyl-diphosphate farnesyltransferase (4,4-diapophytoene forming), encoded by SAD30_RS10570. MetaNetX MNXR67183.
- Farnesyl diphosphate + Isopentenyl diphosphate => 2-trans,6-trans,10-trans-geranylgeranyl diphosphate(3-) + Diphosphate in the cytosol. Farnesyltranstransferase (EC 2.5.1.29), encoded by SAD30_RS03255 or SAD30_RS09755. MetaNetX MNXR55435.
- Farnesyl diphosphate + Isopentenyl diphosphate => Diphosphate + trans,trans,cis-Geranylgeranyl diphosphate in the cytosol. Farnesyltranstransferase (Trans, Trans, Cis-Geranylgeranyl Diphosphate-Generating) (EC 2.5.1.-), encoded by SAD30_RS05945. MetaNetX MNXR99666.
- CoA + (R)-mevalonate + 2 NADP+ <=> 2 H+ + Hydroxymethylglutaryl-CoA + 2 NADPH in the cytosol. (R)-Mevalonate:NADP+ Oxidoreductase (Coa Acylating) (EC 1.1.1.34), no gene assigned. MetaNetX MNXR2981.

Genes: SAD30_RS10310, SAD30_RS10570, SAD30_RS03255, SAD30_RS09755, SAD30_RS05945